Glycine and Serine Metabolism in an organism or community that the file does not name
Subsystem of SRR9275002.asm1 (Gibbons-Lab/2021_microbiome_course_data), a genome-scale metabolic model of an organism or community that the file does not name. It holds 10 reactions and 16 genes.
The model file names no subsystems; reactions are grouped by the subsystem or pathway that their identifiers have in BiGG, VMH, KEGG or MetaCyc, so a group may be only a fragment of its pathway.

1. (S)-alpha-hydroxyglutarate dehydrogenase, EC 1.1.1.272, 1.1.1.399
   (S)-2-Hydroxyglutarate + Nicotinamide adenine dinucleotide ⇌ 2-Oxoglutarate + H+ + Nicotinamide adenine dinucleotide - reduced  (cytosol)
   Genes: k141_66_161

2. Glycerate kinase, EC 2.7.1.165, 2.7.1.31
   ATP + (R)-Glycerate → D-Glycerate 2-phosphate + ADP + H+  (cytosol)
   Genes: k141_57_92

3. Homoserine dehydrogenase  NADH   irreversible, EC 1.1.1.3
   L-Aspartate 4-semialdehyde + H+ + Nicotinamide adenine dinucleotide - reduced → L-Homoserine + Nicotinamide adenine dinucleotide  (cytosol)
   Genes: k141_16_17

4. Phosphoglycerate dehydrogenase, EC 1.1.1.95
   3-Phospho-D-glycerate + Nicotinamide adenine dinucleotide → 3-Phosphohydroxypyruvate + H+ + Nicotinamide adenine dinucleotide - reduced  (cytosol)
   Genes: k141_41_94 or k141_66_161 or k141_77_169 or (k141_66_161 and k141_77_169)

5. Phosphoserine transaminase, EC 2.6.1.52
   3-Phosphohydroxypyruvate + L-Glutamate → 2-Oxoglutarate + O-Phospho-L-serine  (cytosol)
   Genes: k141_77_77

6. Phosphoserine phosphatase (L-serine), EC 3.1.3.3
   H2O + O-Phospho-L-serine → Phosphate + L-Serine  (cytosol)
   Genes: k141_41_152 or k141_80_5 or (k141_10_14 and k141_41_152)

7. Glycine hydroxymethyltransferase, reversible, EC 2.1.2.1
   L-Serine + 5,6,7,8-Tetrahydrofolate ⇌ Glycine + H2O + 5,10-Methylenetetrahydrofolate  (cytosol)
   Genes: k141_29_75

8. L-serine deaminase, EC 4.3.1.15, 4.3.1.17, 4.3.1.19
   L-Serine → Ammonium + Pyruvate  (cytosol)
   Genes: k141_29_60 or k141_3_2

9. D-serine deaminase, EC 4.3.1.18
   D-Serine → Ammonium + Pyruvate  (cytosol)
   Genes: k141_29_60

10. L-threonine dehydrogenase, EC 1.1.1.103
   Nicotinamide adenine dinucleotide + L-Threonine → L-2-Amino-3-oxobutanoate + H+ + Nicotinamide adenine dinucleotide - reduced  (cytosol)
   Genes: k141_77_158 or k141_77_162 or k141_77_63 or k141_81_7

Genes: k141_66_161, k141_29_75, k141_57_92, k141_16_17, k141_41_94, k141_77_169, k141_77_77, k141_41_152, k141_80_5, k141_10_14, k141_29_60, k141_3_2, k141_77_158, k141_77_162, k141_77_63, k141_81_7